# Cardiolipin Biosynthesis CL(14:0/18:0/20:3(11Z,14Z,17Z)/18:0) (SMP0200685)

Organism: Homo sapiens
Category: Metabolic

## Summary
Cardiolipin (CL) is an important component of the inner mitochondrial membrane where it constitutes about 20% of the total lipid composition. It is essential for the optimal function of numerous enzymes that are involved in mitochondrial energy metabolism (Wikipedia). Cardiolipin biosynthesis occurs mainly in the mitochondria, but there also exists an alternative synthesis route for CDP-diacylglycerol that takes place in the endoplasmic reticulum. This second route may supplement this pathway. All membrane-localized enzymes are coloured dark green in the image. First, dihydroxyacetone phosphate (or glycerone phosphate) from glycolysis is used by the cytosolic enzyme glycerol-3-phosphate dehydrogenase [NAD(+)] to synthesize sn-glycerol 3-phosphate. Second, the mitochondrial outer membrane enzyme glycerol-3-phosphate acyltransferase esterifies an acyl-group to the sn-1 position of sn-glycerol 3-phosphate to form 1-acyl-sn-glycerol 3-phosphate (lysophosphatidic acid or LPA). Third, the enzyme 1-acyl-sn-glycerol-3-phosphate acyltransferase converts LPA into phosphatidic acid (PA or 1,2-diacyl-sn-glycerol 3-phosphate) by esterifying an acyl-group to the sn-2 position of the glycerol backbone. PA is then transferred to the inner mitochondrial membrane to continue cardiolipin synthesis. Fourth, magnesium-dependent phosphatidate cytidylyltransferase catalyzes the conversion of PA into CDP-diacylglycerol. Fifth, CDP-diacylglycerol--glycerol-3-phosphate 3-phosphatidyltransferase synthesizes phosphatidylglycerophosphate (PGP). Sixth, phosphatidylglycerophosphatase and protein-tyrosine phosphatase dephosphorylates PGP to form phosphatidylglycerol (PG). Last, cardiolipin synthase catalyzes the synthesis of cardiolipin by transferring a phosphatidyl group from a second CDP-diacylglycerol to PG. It requires a divalent metal cation cofactor.

## Reactions among these elements
1. Dihydroxyacetone phosphate + NADH => Glycerol 3-phosphate + NAD; enzyme: Glycerol-3-phosphate dehydrogenase [NAD(+)], cytoplasmic (GPD1)
2. CDP-DG(14:0/18:0) + Glycerol 3-phosphate => PGP(14:0/18:0) + Cytidine monophosphate; enzyme: CDP-diacylglycerol--glycerol-3-phosphate 3-phosphatidyltransferase, mitochondrial
3. Tetradecanoyl-CoA  + Glycerol 3-phosphate => Coenzyme A + LysoPA(14:0/0:0); enzyme: Glycerol-3-phosphate acyltransferase (GPAM), glycerol-3-phosphate acyltransferase
4. LysoPA(14:0/0:0) + Stearoyl-CoA => Coenzyme A + PA(14:0/18:0); enzyme: 1-Acyl-sn-glycerol-3-phosphate acyltransferase epsilon

## Proteins
Glycerol-3-phosphate dehydrogenase [NAD(+)], cytoplasmic (GPD1, P21695); 1-Acyl-sn-glycerol-3-phosphate acyltransferase epsilon (AGPAT5, Q9NUQ2); Phosphatidate cytidylyltransferase 2 (CDS2, O95674); CDP-diacylglycerol--glycerol-3-phosphate 3-phosphatidyltransferase, mitochondrial (PGS1, Q32NB8); Phosphatidylglycerophosphatase and protein-tyrosine phosphatase 1 (PTPMT1, Q8WUK0); Cardiolipin synthase (CRLS1, Q9UJA2); Glycerol-3-phosphate acyltransferase

## Genes in the diagram
GPAM

## Metabolites
CDP-DG(14:0/18:0); Coenzyme A; Cytidine monophosphate; Cytidine triphosphate; Dihydroxyacetone phosphate; Glycerol 3-phosphate; Hydrogen Ion; LysoPA(14:0/0:0); NAD; NADH; PA(14:0/18:0); PG(16:0/16:0); PGP(14:0/18:0); Phosphate; Pyrophosphate; Stearoyl-CoA; Tetradecanoyl-CoA ; Water

## References
PMID 16678169, PMID 21173190, PMID 22409430, PMID 16460752, PMID 24549054, PMID 7772607, PMID 14702039, PMID 17974005